One subsystem of SRR9206302.asm1 (Gibbons-Lab/2021_microbiome_course_data), a genome-scale metabolic model of an organism or community that the file does not name: 26 reactions and 21 genes.
The model file names no subsystems; reactions are grouped by the subsystem or pathway that their identifiers have in BiGG, VMH, KEGG or MetaCyc, so a group may be only a fragment of its pathway.

- 4-Aminobutanoate + 2-Oxoglutarate → L-Glutamate + Succinic semialdehyde in the cytosol. 4-aminobutyrate transaminase (EC 2.6.1.19), encoded by k141_53_146. Rhea 23352, 23353; KEGG R01648; MetaNetX MNXR95186.
- N2-Acetyl-L-ornithine + 2-Oxoglutarate ⇌ N-Acetyl-L-glutamate 5-semialdehyde + L-Glutamate in the cytosol. Acetylornithine transaminase (EC 2.6.1.11), encoded by k141_53_146 or k141_74_210. Rhea 18049, 18050; KEGG R02283; MetaNetX MNXR95388.
- N-Acetyl-L-glutamate 5-semialdehyde + NADP+ + Phosphate ⇌ N-Acetyl-L-glutamyl 5-phosphate + H+ + NADPH in the cytosol. N-acetyl-g-glutamyl-phosphate reductase (EC 1.2.1.38), encoded by k141_53_118. Rhea 21588, 21589; KEGG R03443; MetaNetX MNXR95530.
- ATP + L-Glutamate → ADP + L-Glutamate 5-phosphate in the cytosol. Glutamate 5-kinase (EC 2.7.2.11), encoded by k141_23_63 or k141_23_64. Rhea 14877, 14878; KEGG R00239; MetaNetX MNXR100277.
- L-Glutamate 5-phosphate + H+ + NADPH → L-Glutamate 5-semialdehyde + NADP+ + Phosphate in the cytosol. Glutamate-5-semialdehyde dehydrogenase (EC 1.2.1.41), encoded by k141_23_63. Rhea 19541, 19542; KEGG R03313; MetaNetX MNXR99896.
- L-Glutamate 5-semialdehyde → 1-Pyrroline-5-carboxylate + H2O + H+ in the cytosol. L-glutamate 5-semialdehyde dehydratase (spontaneous), spontaneous (no gene). Rhea 28234, 28235; KEGG R03314; MetaNetX MNXR99897.
- 1-Pyrroline-5-carboxylate + 2 H+ + NADPH → NADP+ + L-Proline in the cytosol. Pyrroline-5-carboxylate reductase (EC 1.5.1.2), encoded by k141_17_167. Rhea 14109, 14110; KEGG R01251; MetaNetX MNXR102302.
- Ornithine ⇌ Ammonium + L-Proline in the cytosol. Ornithine cyclodeaminase (EC 4.3.1.12), encoded by k141_53_126. Rhea 24368, 24369; KEGG R00671; MetaNetX MNXR102218.
- 1-Pyrroline-5-carboxylate + 2 H+ + NADH → NAD+ + L-Proline in the cytosol. Pyrroline-5-carboxylate reductase(nadh) (EC 1.5.1.2, 1.5.99.8), encoded by k141_17_167. Rhea 14105, 14106; KEGG R01248; MetaNetX MNXR102303.
- 2-Oxoglutarate + Ornithine ⇌ L-Glutamate 5-semialdehyde + L-Glutamate in the cytosol. Ornithine transaminase (EC 2.6.1.13), encoded by k141_53_146 or k141_74_210. Rhea 25160, 25161; KEGG R00667; MetaNetX MNXR102220.
- L-Glutamate 5-phosphate + H+ + NADH → L-Glutamate 5-semialdehyde + NAD+ + Phosphate in the cytosol. Glutamate 5 semialdehyde dehydrogenase (EC 1.2.1.41), encoded by k141_23_63. MetaNetX MNXR99898.
- N-Acetyl-L-glutamate + ATP → N-Acetyl-L-glutamyl 5-phosphate + ADP in the cytosol. Acetylglutamate kinase (EC 2.7.2.8), encoded by k141_53_148. Rhea 14629, 14630; KEGG R02649; MetaNetX MNXR95256.
- N2-Acetyl-L-ornithine + H2O → Acetate + Ornithine in the cytosol. Acetylornithine deacetylase (EC 3.5.1.14, 3.5.1.16), encoded by k141_67_48. Rhea 15941, 15942; KEGG R00669; MetaNetX MNXR95377.
- Carbamoyl phosphate + Ornithine ⇌ L-Citrulline + H+ + Phosphate in the cytosol. Ornithine carbamoyltransferase (EC 2.1.3.3), encoded by k141_1_46 or k141_53_147. Rhea 19513, 19514; KEGG R01398; MetaNetX MNXR102137.
- L-Aspartate + ATP + L-Citrulline → AMP + N(omega)-(L-Arginino)succinate + H+ + Diphosphate in the cytosol. Argininosuccinate synthase (EC 6.3.4.5), encoded by k141_53_117 or k141_53_150. Rhea 10932, 10933; KEGG R01954; MetaNetX MNXR138060.
- N(omega)-(L-Arginino)succinate ⇌ L-Arginine + Fumarate in the cytosol. Argininosuccinate lyase (EC 4.3.2.1), encoded by k141_53_150. Rhea 24020, 24021; KEGG R01086; MetaNetX MNXR138059.
- L-Arginine + H+ → Agmatine + CO2 in the cytosol. Arginine decarboxylase (EC 4.1.1.19), encoded by k141_17_70. Rhea 17641, 17642; KEGG R00566; MetaNetX MNXR95940.
- Agmatine + H2O → Putrescine + Urea in the cytosol. Agmatinase (EC 3.5.3.11), encoded by k141_9_101. Rhea 13929, 13930; KEGG R01157; MetaNetX MNXR95554.
- 2-Oxoglutarate + Putrescine → 4-Aminobutanal + L-Glutamate in the cytosol. Putrescine Transaminase (EC 2.6.1.29, 2.6.1.82), encoded by k141_74_210. Rhea 23816, 23817; KEGG R01155; MetaNetX MNXR103337.
- L-Arginine ⇌ D-Arginine in the cytosol. Arginine racemase, encoded by k141_5_41.
- H+ + Ornithine → CO2 + Putrescine in the cytosol. Ornithine Decarboxylase (EC 4.1.1.17), encoded by k141_17_70. Rhea 22964, 22965; KEGG R00670; MetaNetX MNXR102209.
- H2O + L-Prolinylglycine → Glycine + L-Proline in the cytosol. Aminopeptidase (pro-gly), encoded by k141_62_48. Rhea 28799, 28800; MetaNetX MNXR95829.
- 2 ATP + L-Glutamine + H2O + Bicarbonate → 2 ADP + Carbamoyl phosphate + L-Glutamate + 2 H+ + Phosphate in the cytosol. Carbamoyl-phosphate synthase (glutamine-hydrolysing) (EC 6.3.5.5), encoded by k141_1_38 or k141_1_39 or k141_1_46 or (k141_1_38 and k141_1_39). Rhea 18633, 18634; KEGG R00575; MetaNetX MNXR96485.
- L 1 Pyrroline 3 hydroxy 5 carboxylate + 2 H+ + NADPH ⇌ Trans 4 Hydroxy L proline + NADP+ in the cytosol. L hydroxyproline reductase  NADP (EC 1.5.1.12, 1.5.1.2), no gene assigned. KEGG R03293; MetaNetX MNXR100699.
- L 1 Pyrroline 3 hydroxy 5 carboxylate + 2 H2O + NAD+ → L erythro 4 Hydroxyglutamate + H+ + NADH in the cytosol. L-1-pyrroline-3-hydroxy-5-carboxylate dehydrogenase (EC 1.2.1.88, 1.5.1.12), no gene assigned. Rhea 31155, 31156; KEGG R04444; MetaNetX MNXR102616.
- 2-Oxoglutarate + L erythro 4 Hydroxyglutamate → 4 Hydroxy 2 oxoglutarate + L-Glutamate in the cytosol. L erythro 4 Hydroxyglutamate2 oxoglutarate aminotransferase (EC 2.6.1.23), encoded by k141_47_24 or k141_9_77. MetaNetX MNXR97908.

Genes: k141_53_146, k141_53_148, k141_67_48, k141_74_210, k141_9_101, k141_53_118, k141_62_48, k141_17_70, k141_5_41, k141_53_150, k141_53_117, k141_1_38, k141_1_39, k141_1_46, k141_47_24, k141_9_77, k141_23_63, k141_23_64, k141_53_147, k141_53_126, k141_17_167

Subsystem: Arginine and proline metabolism